Pantothenate and CoA biosynthesis in Rickettsia rickettsii str. 'Sheila Smith'
Subsystem of 392021.5 (emmamglass/PATHGENN), a genome-scale metabolic model of Rickettsia rickettsii str. 'Sheila Smith'. It holds 6 reactions and 3 genes.
The model file names no subsystems; reactions are grouped by the subsystem or pathway that their identifiers have in BiGG, VMH, KEGG or MetaCyc, so a group may be only a fragment of its pathway.
Identifiers like rri:A1G_04865 are KEGG genes, often of other species, which seem to stand in for this genome's matching genes.

- apo-ACP + CoA <=> Adenosine 3-5-bisphosphate + ACP in the cytosol. CoA:apo-[acyl-carrier-protein] pantetheinephosphotransferase (EC 2.7.8.-, 2.7.8.7), encoded by rri:A1G_04865.
- Dephospho-CoA + ATP => ADP + CoA + H+ in the cytosol. Dephospho-Coa Kinase (EC 2.7.1.24), encoded by rri:A1G_06160.
- H2O + Dephospho-CoA <=> Phosphopantetheine + AMP + 2 H+ in the cytosol. Dephospho-CoA nucleotidohydrolase (EC 3.6.1.9), encoded by tpty:NCTC11468_00887.
- ATP + PAN <=> ADP + H+ + 4-phosphopantothenate in the cytosol. ATP:pantothenate 4'-phosphotransferase (EC 2.7.1.33), no gene assigned.
- 4-phosphopantothenate + ATP + L-Cysteine => (R)-4'-Phosphopantothenoyl-L-cysteine + PPi + AMP + 2 H+ in the cytosol. (R)-4'-Phosphopantothenate:L-cysteine ligase (EC 6.3.2.5, 6.3.2.51), no gene assigned.
- (R)-4'-Phosphopantothenoyl-L-cysteine + H+ => CO2 + Phosphopantetheine in the cytosol. N-[(R)-4'-Phosphopantothenoyl]-L-cysteine carboxy-lyase (EC 4.1.1.36), no gene assigned.